blankName (saracardoso/Metabolic_Models): Purine metabolism
Organism: Homo sapiens
104 reactions and 138 genes.

1. MAR03998, EC 3.6.1.5, 3.6.1.6
   ADP + H2O -> AMP + H+ + Pi  (cytosol)
   Genes: ENTPD2 or ENTPD1 or ENTPD3 or CANT1 or ENTPD5 or ENTPD8 or ENTPD4 or ENTPD6
   Evidence: PMID 11278936 Closed in the default model.

2. MAR04000, EC 4.6.1.1, 4.6.1.2
   ATP -> cAMP + PPi  (cytosol)
   Genes: (GUCY1B1 and GUCY1A1) or GUCY2C or ADCY2 or GUCY2F or ADCY7 or ADCY4 or GUCY2D or ADCY3 or ADCY10 or GUCY1A2 or ADCY8 or NPR2 or ADCY9 or ADCY1 or NPR1 or ADCY5 or ADCY6
   Evidence: PMID 10966920, 15659711

3. MAR04014, EC 3.1.4.17
   cAMP + H2O -> AMP + H+  (cytosol)
   Genes: PDE4A or PDE8A or PDE6C or PDE4C or PDE10A or PDE8B or PDE4D or PDE1A or PDE1B or PDE11A or PDE6A or PDE6B or IL18BP or PDE5A or PDE6H or PDE3B or PDE1C or PDE6D or PDE9A or PDE7B or PDE3A or PDE4B or PDE6G or PDE2A or PDE7A
   Evidence: PMID 10441464, 11368177, 14604994, 17324123, 3007144 Closed in the default model.

4. MAR04002, EC 2.7.4.3
   2 ADP -> AMP + ATP  (cytosol)
   Genes: AK2 or AK6 or AK1 or AK7 or AK3 or AK5 or AK9 or AK4 or AK8 or TAF9
   Evidence: PMID 16798851, 1969292, 211388, 6182143, 6244157 Closed in the default model.

5. MAR04004, EC 2.7.4.3
   2 ADP -> AMP + ATP  (mitochondria)
   Genes: AK2 or AK6 or AK1 or AK7 or AK3 or AK5 or AK9 or AK4 or AK8 or TAF9
   Evidence: PMID 16798851, 1969292, 211388, 6182143, 6244157 Closed in the default model.

6. MAR04010, EC 3.1.3.5
   AMP + H2O -> adenosine + Pi  (cytosol)
   Genes: ACP3 or NT5C2 or NT5C1A or NT5C3A or NT5C or NT5E or NT5C3B or RBAK or NT5C1B or NT5M or NT5C1B-RDH14
   Evidence: PMID 1550832 Closed in the default model.

7. MAR04012, EC 2.7.1.20, 2.7.1.74
   adenosine + ATP -> ADP + AMP + H+  (cytosol)
   Genes: ADK or DCK
   Evidence: PMID 132087, 3030413, 6315069

8. MAR04481, EC 3.5.4.4
   adenosine + H2O -> inosine + NH3  (cytosol)
   Genes: ADA2 or ADA
   Evidence: PMID 15016824

9. MAR04574, EC 2.4.2.1
   inosine + Pi <-> hypoxanthine + ribose-1-phosphate  (cytosol)
   Genes: PNP
   Evidence: PMID 2301, 37803

10. MAR04418, EC 2.4.2.8
   IMP + PPi <-> hypoxanthine + PRPP  (cytosol)
   Genes: HPRT1
   Evidence: PMID 16861950

11. MAR04519, EC 1.17.1.4
   H2O + hypoxanthine + NAD+ -> H+ + NADH + xanthine  (cytosol)
   Genes: XDH
   Evidence: PMID 2713424, 8248161 Closed in the default model.

12. MAR04646, EC 1.17.1.4
   H2O + NAD+ + xanthine -> H+ + NADH + urate  (cytosol)
   Genes: XDH
   Evidence: PMID 11246119, 12632927

13. MAR06602, EC 1.11.1.7
   H2O2 + urate -> alloxan + 2 H+ + urea  (cytosol)
   Genes: PRDX6 or EPX or PXDN or PXDNL or LPO
   Evidence: PMID 10600166 Closed in the default model.

14. MAR06611, EC 1.7.3.3
   H2O + O2 + urate <-> 5-hydroxyisourate + H2O2  (cytosol)

15. MAR06610
   5-hydroxyisourate + H2O -> allantoin + CO2  (cytosol)
   Evidence: PMID 8248161, 11342423

16. RE2591C (MAR03167), EC 2.5.1.18
   urate -> H+ + urate radical  (cytosol)
   Evidence: PMID 8325534 Closed in the default model.

17. MAR06605
   H2O + urate radical -> hydroxide + urate  (cytosol)
   Evidence: PMID 8325534 Closed in the default model.

18. MAR06606
   ascorbate + urate radical -> monodehydroascorbate + urate  (cytosol)
   Evidence: PMID 8325534 Closed in the default model.

19. MAR06607
   H2O + urate radical -> hydroxyl radical + urate  (cytosol) Closed in the default model.

20. MAR04649, EC 1.17.3.2
   H2O + O2 + xanthine -> H2O2 + urate  (cytosol)
   Genes: XDH
   Evidence: PMID 16087479, 1643670, 16756494, 18600557, 8343533 Closed in the default model.

21. MAR04663, EC 2.4.2.1
   Pi + xanthosine <-> ribose-1-phosphate + xanthine  (cytosol)
   Genes: PNP
   Evidence: PMID 2301, 37803

22. MAR04651, EC 2.4.2.15, 2.4.2.1
   guanosine + Pi <-> guanine + ribose-1-phosphate  (cytosol)
   Genes: PNP
   Evidence: PMID 2301, 37803

23. MAR04452, EC 2.4.2.8
   GMP + PPi <-> guanine + PRPP  (cytosol)
   Genes: HPRT1
   Evidence: PMID 15178494, 17081813, 7402756

24. MAR04518, EC 3.5.4.3
   guanine + H2O -> NH3 + xanthine  (cytosol)
   Genes: GDA
   Evidence: PMID 10348987, 14342518, 16742482, 4821397, 4822729, 950009 Closed in the default model.

25. MAR04664, EC 2.4.2.22
   PRPP + xanthine -> PPi + xanthosine-5-phosphate  (cytosol)
   Genes: HPRT1

26. MAR04046, EC 6.3.5.2
   ATP + glutamine + H2O + xanthosine-5-phosphate -> AMP + glutamate + GMP + 2 H+ + PPi  (cytosol)
   Genes: GMPS
   Evidence: PMID 3436958, 6260205, 8089153

27. MAR04020, EC 2.7.4.8
   ADP + GDP <-> ATP + GMP  (cytosol)
   Genes: GUK1
   Evidence: PMID 8663313

28. MAR04419, EC 1.7.1.7
   GMP + H+ + NADPH -> IMP + NADP+ + NH3  (cytosol)
   Genes: GMPR2 or GMPR
   Evidence: PMID 12009299, 12669231 Closed in the default model.

29. MAR04038, EC 3.5.4.10
   FAICAR <-> H2O + IMP  (cytosol)
   Genes: ATIC
   Evidence: PMID 8567683, 9332377

30. MAR04040, EC 1.1.1.205
   H2O + IMP + NAD+ -> H+ + NADH + xanthosine-5-phosphate  (cytosol)
   Genes: IMPDH1 or IMPDH2
   Evidence: PMID 4371273

31. MAR04453, EC 6.3.4.1
   ATP + NH3 + xanthosine-5-phosphate -> AMP + GMP + H+ + PPi  (cytosol)
   Genes: GMPS
   Evidence: PMID 6260205, 6698284, 7559506, 7706277, 8089153

32. MAR04449, EC 3.1.3.5
   GMP + H2O -> guanosine + Pi  (cytosol)
   Genes: ACP3 or NT5C2 or NT5C1A or NT5C3A or NT5C or NT5E or NT5C3B or RBAK or NT5C1B or NT5M or NT5C1B-RDH14
   Evidence: PMID 10899995 Closed in the default model.

33. MAR04705, EC 3.1.3.5
   H2O + xanthosine-5-phosphate -> Pi + xanthosine  (cytosol)
   Genes: ACP3 or NT5C2 or NT5C1A or NT5C3A or NT5C or NT5E or NT5C3B or RBAK or NT5C1B or NT5M or NT5C1B-RDH14
   Evidence: PMID 11690631, 17405878, 6284244, 7999131

34. MAR04042, EC 6.3.4.4
   aspartate + GTP + IMP -> adenylosuccinate + GDP + 2 H+ + Pi  (cytosol)
   Genes: ADSS2 or ADSS1
   Evidence: PMID 1592113

35. MAR04412, EC 4.3.2.2
   AMP + fumarate <-> adenylosuccinate  (cytosol)
   Genes: TNRC6B or ADSL
   Evidence: PMID 1872474

36. MAR04417, EC 3.1.3.5
   H2O + IMP -> inosine + Pi  (cytosol)
   Genes: ACP3 or NT5C2 or NT5C1A or NT5C3A or NT5C or NT5E or NT5C3B or RBAK or NT5C1B or NT5M or NT5C1B-RDH14
   Evidence: PMID 11690631, 7999131 Closed in the default model.

37. Insosine Kinase (MAR08975)
   ATP + inosine -> ADP + H+ + IMP  (cytosol) Closed in the default model.

38. MAR04603, EC 2.4.2.1, 2.4.2.4
   2-deoxy-D-ribose-1-phosphate + guanine <-> deoxyguanosine + Pi  (cytosol)
   Genes: TYMP or PNP
   Evidence: PMID 2301, 37803

39. MAR04600, EC 2.7.1.113
   ATP + deoxyguanosine -> ADP + dGMP + H+  (cytosol)
   Genes: DGUOK
   Evidence: PMID 15748706

40. MAR04602, EC 3.1.3.5
   dGMP + H2O -> deoxyguanosine + Pi  (cytosol)
   Genes: ACP3 or NT5C2 or NT5C1A or NT5C3A or NT5C or NT5E or NT5C3B or RBAK or NT5C1B or NT5M or NT5C1B-RDH14
   Evidence: PMID 11690631, 17405878, 6284244, 7999131 Closed in the default model.

41. MAR05353, EC 2.7.4.8
   ADP + dGDP <-> ATP + dGMP  (cytosol)
   Genes: GUK1
   Evidence: PMID 164875, 211390, 3024975, 4307347, 5552394

42. MAR04085, EC 2.4.2.7
   AMP + PPi <-> adenine + PRPP  (cytosol)
   Genes: APRT
   Evidence: PMID 6778226, 692402

43. MAR04695, EC 2.4.2.1, 2.4.2.4
   2-deoxy-D-ribose-1-phosphate + adenine <-> deoxyadenosine + Pi  (cytosol)
   Genes: TYMP or PNP
   Evidence: PMID 2301, 37803

44. MAR04694, EC 3.5.4.4
   deoxyadenosine + H2O -> deoxyinosine + NH3  (cytosol)
   Genes: ADA2 or ADA
   Evidence: PMID 12381379, 4625871, 9388

45. MAR04709, EC 2.4.2.1, 2.4.2.4
   2-deoxy-D-ribose-1-phosphate + hypoxanthine <-> deoxyinosine + Pi  (cytosol)
   Genes: TYMP or PNP
   Evidence: PMID 2301, 37803

46. MAR09797
   adenine + H2O -> hypoxanthine + NH3  (cytosol) Closed in the default model.

47. MAR04520, EC 1.17.3.2
   H2O + hypoxanthine + O2 -> H2O2 + xanthine  (cytosol)
   Genes: XDH
   Evidence: PMID 11993848, 1643670, 3010873, 8343533 Closed in the default model.

48. MAR04406, EC 2.4.2.14
   glutamine + H2O + PRPP -> 5-phosphoribosylamine + glutamate + PPi  (cytosol)
   Genes: PPAT
   Evidence: PMID 447621, 8380692

49. MAR04799, EC 6.3.4.13
   5-phosphoribosylamine + ATP + glycine -> ADP + GAR + H+ + Pi  (cytosol)
   Genes: GART
   Evidence: PMID 8299947

50. Adenosine Kinase (MAR07754)
   adenosine + GTP -> AMP + GDP + H+  (cytosol)
   Evidence: PMID 16816105, 17403938 Closed in the default model.

51. Adenosine Kinase (MAR07803)
   adenosine + dGTP -> AMP + dGDP + H+  (cytosol)
   Evidence: PMID 16816105, 17403938 Closed in the default model.

52. MAR04573, EC 2.7.1.40
   dGDP + H+ + PEP -> dGTP + pyruvate  (cytosol)
   Genes: PKM or PKLR
   Evidence: PMID 1009117, 7154942 Closed in the default model.

53. MAR04570, EC 2.7.4.6
   ADP + dGTP -> ATP + dGDP  (cytosol)
   Genes: NME1-NME2 or NME3 or NME4 or NME5 or NME7 or NME6 or NME1 or NME2
   Evidence: PMID 11768308, 2546816, 2832402 Closed in the default model.

54. MAR04081, EC 3.1.3.5
   AMP + H2O -> adenosine + Pi  (extracellular)
   Genes: ACP3 or NT5C2 or NT5C1A or NT5C3A or NT5C or NT5E or NT5C3B or RBAK or NT5C1B or NT5M or NT5C1B-RDH14
   Evidence: PMID 1550832 Closed in the default model.

55. MAR04482, EC 3.5.4.4
   adenosine + H2O -> inosine + NH3  (extracellular)
   Genes: ADA2 or ADA
   Evidence: PMID 15016824

56. MAR04082, EC 3.1.3.5
   AMP + H2O -> adenosine + Pi  (mitochondria)
   Genes: ACP3 or NT5C2 or NT5C1A or NT5C3A or NT5C or NT5E or NT5C3B or RBAK or NT5C1B or NT5M or NT5C1B-RDH14
   Evidence: PMID 1550832 Closed in the default model.

57. MAR04022, EC 4.6.1.1, 4.6.1.2
   GTP -> cGMP + PPi  (cytosol)
   Genes: (GUCY1B1 and GUCY1A1) or GUCY2C or ADCY2 or GUCY2F or ADCY7 or ADCY4 or GUCY2D or ADCY3 or ADCY10 or GUCY1A2 or ADCY8 or NPR2 or ADCY9 or ADCY1 or NPR1 or ADCY5 or ADCY6
   Evidence: PMID 11952099

58. MAR04048, EC 3.1.4.17, 3.1.4.35
   cGMP + H2O -> GMP + H+  (cytosol)
   Genes: PDE4A or PDE8A or PDE6C or PDE4C or PDE10A or PDE8B or PDE4D or PDE1A or PDE1B or PDE11A or PDE6A or PDE6B or IL18BP or PDE5A or PDE6H or PDE3B or PDE1C or PDE6D or PDE9A or PDE7B or PDE3A or PDE4B or PDE6G or PDE2A or PDE7A
   Evidence: PMID 14604994 Closed in the default model.

59. MAR04080, EC 3.5.4.17, 3.5.4.6
   AMP + H2O -> IMP + NH3  (cytosol)
   Genes: AMPD2 or AMPD1 or AMPD3
   Evidence: PMID 12482028, 7034783 Closed in the default model.

60. MAR04086, EC 2.4.2.7
   AMP + PPi <-> adenine + PRPP  (extracellular)
   Genes: APRT
   Evidence: PMID 6778226, 692402

61. MAR04134, EC 3.6.1.5, 3.6.1.6, 3.6.1.42
   GDP + H2O -> GMP + H+ + Pi  (extracellular)
   Genes: ENTPD2 or ENTPD1 or ENTPD3 or CANT1 or ENTPD5 or ENTPD8 or ENTPD4 or ENTPD6
   Evidence: PMID 8529670

62. MAR04450, EC 3.1.3.5
   GMP + H2O -> guanosine + Pi  (extracellular)
   Genes: ACP3 or NT5C2 or NT5C1A or NT5C3A or NT5C or NT5E or NT5C3B or RBAK or NT5C1B or NT5M or NT5C1B-RDH14
   Evidence: PMID 10899995

63. MAR04135, EC 2.7.4.8
   ADP + GDP <-> ATP + GMP  (mitochondria)
   Genes: GUK1
   Evidence: PMID 8663313

64. MAR04451, EC 2.7.1.73
   ADP + GMP + H+ -> ATP + guanosine  (mitochondria)

65. MAR04168, EC 3.6.1.19, 3.6.1.8
   GTP + H2O -> GMP + H+ + PPi  (cytosol)
   Genes: ITPA
   Evidence: PMID 11278832, 4310599

66. MAR04171, EC 2.7.1.40
   GDP + H+ + PEP -> GTP + pyruvate  (cytosol)
   Genes: PKM or PKLR
   Evidence: PMID 1009117, 7154942 Closed in the default model.

67. MAR04290, EC 3.6.1.5
   H2O + ITP -> H+ + IDP + Pi  (extracellular)
   Genes: ENTPD1 or ENTPD3 or ENTPD8
   Evidence: PMID 15652174, 16752921, 17095758 Closed in the default model.

68. MAR04486, EC 2.7.1.1
   glucose + ITP -> glucose-6-phosphate + H+ + IDP  (cytosol)
   Genes: HKDC1 or HK1 or HK2 or HK3
   Evidence: PMID 16906315, 7061426, 7150652, 8717435 Closed in the default model.

69. MAR04291, EC 2.7.4.6
   ADP + ITP <-> ATP + IDP  (cytosol)
   Genes: NME1-NME2 or NME3 or NME4 or NME5 or NME7 or NME6 or NME1 or NME2
   Evidence: PMID 11768308

70. MAR04488, EC 2.7.1.1
   fructose + ITP -> fructose-6-phosphate + H+ + IDP  (cytosol)
   Genes: HKDC1 or HK1 or HK2 or HK3
   Evidence: PMID 16906315, 7061426, 7150652, 8717435 Closed in the default model.

71. MAR04492, EC 2.7.1.1
   ITP + mannose -> H+ + IDP + mannose-6-phosphate  (cytosol)
   Genes: HKDC1 or HK1 or HK2 or HK3
   Evidence: PMID 16906315, 7061426, 7150652, 8717435 Closed in the default model.

72. MAR04495, EC 2.7.1.1
   glucosamine + ITP -> glucosamine-6-phosphate + H+ + IDP  (cytosol)
   Genes: HKDC1 or HK1 or HK2 or HK3
   Evidence: PMID 16906315, 7061426, 7150652, 8717435

73. MAR04611, EC 1.17.4.1
   ATP + thioredoxin -> dATP + H2O + oxidized thioredoxin  (cytosol)
   Genes: (RRM2B and TXN2 and RRM1 and RRM2) or (RRM2B and TXN and RRM1 and RRM2)
   Evidence: PMID 6121703, 8074691

74. MAR04487, EC 2.7.1.1
   dATP + glucose -> dADP + glucose-6-phosphate + H+  (cytosol)
   Genes: HKDC1 or HK1 or HK2 or HK3
   Evidence: PMID 16906315, 7061426, 7150652, 8717435 Closed in the default model.

75. MAR04421, EC 2.7.1.40
   dADP + H+ + PEP -> dATP + pyruvate  (cytosol)
   Genes: PKM or PKLR
   Evidence: PMID 1009117, 7154942 Closed in the default model.

76. MAR04489, EC 2.7.1.1
   dATP + fructose -> dADP + fructose-6-phosphate + H+  (cytosol)
   Genes: HKDC1 or HK1 or HK2 or HK3
   Evidence: PMID 16906315, 7061426, 7150652, 8717435 Closed in the default model.

77. MAR04480, EC 2.7.4.11, 2.7.4.3
   ADP + dADP -> ATP + dAMP  (cytosol)
   Genes: AK2 or ACADVL or AK6 or ACOX3 or AK1 or ACADM or AK7 or AK3 or ACAD8 or AK5 or AK9 or AK4 or AK8 or ACAD9
   Evidence: PMID 11768308 Closed in the default model.

78. MAR04632, EC 3.1.3.5
   dAMP + H2O -> deoxyadenosine + Pi  (cytosol)
   Genes: ACP3 or NT5C2 or NT5C1A or NT5C3A or NT5C or NT5E or NT5C3B or RBAK or NT5C1B or NT5M or NT5C1B-RDH14
   Evidence: PMID 11690631, 17405878, 6284244, 7999131 Closed in the default model.

79. MAR04493, EC 2.7.1.1
   dATP + mannose -> dADP + H+ + mannose-6-phosphate  (cytosol)
   Genes: HKDC1 or HK1 or HK2 or HK3
   Evidence: PMID 16906315, 7061426, 7150652, 8717435 Closed in the default model.

80. MAR04496, EC 2.7.1.1
   dATP + glucosamine -> dADP + glucosamine-6-phosphate + H+  (cytosol)
   Genes: HKDC1 or HK1 or HK2 or HK3
   Evidence: PMID 16906315, 7061426, 7150652, 8717435 Closed in the default model.

81. MAR04044, EC 2.7.4.6
   ADP + dATP -> ATP + dADP  (cytosol)
   Genes: NME1-NME2 or NME3 or NME4 or NME5 or NME7 or NME6 or NME1 or NME2
   Evidence: PMID 11768308 Closed in the default model.

82. MAR04612, EC 1.17.4.1
   ADP + thioredoxin -> dADP + H2O + oxidized thioredoxin  (cytosol)
   Genes: (RRM2B and TXN2 and RRM1 and RRM2) or (RRM2B and TXN and RRM1 and RRM2)
   Evidence: PMID 6121703, 8074691

83. MAR04614, EC 1.17.4.1
   GTP + thioredoxin -> dGTP + H2O + oxidized thioredoxin  (cytosol)
   Genes: (RRM2B and TXN2 and RRM1 and RRM2) or (RRM2B and TXN and RRM1 and RRM2)
   Evidence: PMID 6121703, 8074691

84. MAR04615, EC 1.17.4.1
   GDP + thioredoxin -> dGDP + H2O + oxidized thioredoxin  (cytosol)
   Genes: (RRM2B and TXN2 and RRM1 and RRM2) or (RRM2B and TXN and RRM1 and RRM2)
   Evidence: PMID 6121703, 8074691

85. MAR04617, EC 1.17.4.1
   CTP + thioredoxin -> dCTP + H2O + oxidized thioredoxin  (cytosol)
   Genes: (RRM2B and TXN2 and RRM1 and RRM2) or (RRM2B and TXN and RRM1 and RRM2)
   Evidence: PMID 6121703, 8074691

86. MAR04618, EC 1.17.4.1
   thioredoxin + UTP -> dUTP + H2O + oxidized thioredoxin  (cytosol)
   Genes: (RRM2B and TXN2 and RRM1 and RRM2) or (RRM2B and TXN and RRM1 and RRM2)
   Evidence: PMID 6121703, 8074691

87. MAR04619, EC 1.17.4.1
   CDP + thioredoxin -> dCDP + H2O + oxidized thioredoxin  (cytosol)
   Genes: (RRM2B and TXN2 and RRM1 and RRM2) or (RRM2B and TXN and RRM1 and RRM2)
   Evidence: PMID 6121703, 8074691

88. MAR04621, EC 1.17.4.1
   thioredoxin + UDP -> dUDP + H2O + oxidized thioredoxin  (cytosol)
   Genes: (RRM2B and TXN2 and RRM1 and RRM2) or (RRM2B and TXN and RRM1 and RRM2)
   Evidence: PMID 6121703, 8074691

89. MAR04804, EC 4.1.1.21
   5-phosphoribosyl-4-carboxy-5-aminoimidazole + H+ <-> AIR + CO2  (cytosol)
   Genes: PAICS
   Evidence: PMID 4772278

90. MAR04808, EC 6.3.5.3
   ATP + glutamine + H2O + N-formyl-GAR -> 5-phosphoribosylformylglycinamidine + ADP + glutamate + H+ + Pi  (cytosol)
   Genes: PFAS
   Evidence: PMID 6722784

91. MAR04802, EC 6.3.3.1
   5-phosphoribosylformylglycinamidine + ATP -> ADP + AIR + 2 H+ + Pi  (cytosol)
   Genes: GART
   Evidence: PMID 4084560

92. MAR04810, EC 6.3.2.6
   5-phosphoribosyl-4-carboxy-5-aminoimidazole + aspartate + ATP -> ADP + H+ + Pi + SAICAR  (cytosol)
   Genes: PAICS
   Evidence: PMID 17224163

93. MAR04812, EC 4.3.2.2
   AICAR + fumarate <-> SAICAR  (cytosol)
   Genes: TNRC6B or ADSL
   Evidence: PMID 1872474

94. MAR04814, EC 2.1.2.3
   10-formyl-THF + AICAR <-> FAICAR + THF  (cytosol)
   Genes: ATIC
   Evidence: PMID 11381136

95. MAR05301, EC 2.7.1.48
   GTP + uridine -> GDP + H+ + UMP  (cytosol)
   Genes: UCK1 or UCK2 or UCKL1

96. MAR06603, EC 1.11.1.7
   H2O2 + urate -> alloxan + 2 H+ + urea  (extracellular)
   Genes: PRDX6 or EPX or PXDN or PXDNL or LPO
   Evidence: PMID 10600166 Closed in the default model.

97. MAR07144, EC 3.6.1.13, 3.6.1.53
   ADP-ribose + H2O -> AMP + 2 H+ + ribose-5-phosphate  (cytosol)
   Genes: TRPM2 or NUDT5 or ADPRM or NUDT9

98. MAR08755, EC 1.17.3.2
   H2O + hypoxanthine + O2 -> H2O2 + xanthine  (peroxisome)
   Genes: XDH Closed in the default model.

99. MAR04648, EC 1.17.1.4
   H2O + NAD+ + xanthine -> H+ + NADH + urate  (peroxisome)
   Genes: XDH
   Evidence: PMID 11246119, 12632927 Closed in the default model.

100. MAR04650, EC 1.17.3.2
   H2O + O2 + xanthine -> H2O2 + urate  (peroxisome)
   Genes: XDH
   Evidence: PMID 16087479, 1643670, 16756494, 18600557, 8343533 Closed in the default model.

101. MAR04016, EC 2.7.4.6
   ADP + GTP -> ATP + GDP  (cytosol)
   Genes: NME1-NME2 or NME3 or NME4 or NME5 or NME7 or NME6 or NME1 or NME2
   Evidence: PMID 11768308 Closed in the default model.

102. MAR04018, EC 2.7.4.6
   ADP + GTP -> ATP + GDP  (mitochondria)
   Genes: NME1-NME2 or NME3 or NME4 or NME5 or NME7 or NME6 or NME1 or NME2
   Evidence: PMID 11768308 Closed in the default model.

103. MAR04420, EC 2.7.4.6
   ADP + dATP -> ATP + dADP  (mitochondria)
   Genes: NME1-NME2 or NME3 or NME4 or NME5 or NME7 or NME6 or NME1 or NME2
   Evidence: PMID 11768308

104. MAR04572, EC 2.7.4.6
   ADP + dGTP -> ATP + dGDP  (mitochondria)
   Genes: NME1-NME2 or NME3 or NME4 or NME5 or NME7 or NME6 or NME1 or NME2
   Evidence: PMID 11768308, 2546816, 2832402